One subsystem of Gut microbiome atlas model msp_0825, a genome-scale metabolic model of Firmicutes bacterium CAG:791 (metagenomic species pangenome msp_0825): 5 reactions.
The model file names no subsystems; reactions are grouped by the subsystem or pathway that their identifiers have in BiGG, VMH, KEGG or MetaCyc, so a group may be only a fragment of its pathway.

reaction | equation | compartment | EC | gene rule | PMID
Acetyl-CoA:acetyl-CoA C-acetyltransferase | CoA + Acetoacetyl-CoA → 2 Acetyl-CoA | cytosol | 2.3.1.16, 2.3.1.9 | - | -
(S)-3-Hydroxybutanoyl-CoA hydro-lyase | (S)-3-Hydroxybutyryl-CoA ⇌ H2O + Crotonyl-CoA | cytosol | 4.2.1.17 | - | -
Butanoyl-CoA:oxygen 2-oxidoreductase | Crotonyl-CoA + FADH2 → FAD + Butyryl-CoA | cytosol | 1.3.3.6, 1.3.99.2, 1.3.99.3, 1.3.99.- | - | -
Hexanoyl-CoA:(acceptor) 2,3-oxidoreductase | FADH2 + (2E)-Hexenoyl-CoA → FAD + Hexanoyl-CoA | cytosol | 1.3.3.6, 1.3.99.2, 1.3.99.3, 1.3.99.13, 1.3.99.- | - | -
primary_alcohol:NAD+ oxidoreductase | NADH + H+ + RCHO → NAD + 1-Alcohol | cytosol | 1.1.1.1, 1.1.1.71 | - | -

Subsystem: Fatty Acid Degradation